1382926.3 (emmamglass/PATHGENN): Drug metabolism - other enzymes
Organism: Helicobacter pylori oki828
4 reactions and 4 genes.
The model file names no subsystems; reactions are grouped by the subsystem or pathway that their identifiers have in BiGG, VMH, KEGG or MetaCyc, so a group may be only a fragment of its pathway.
The model names genes by KEGG entries, such as hpp:HPP12_0836. These are probably homologs, not this organism's own genes.

1. 6-thioinosine 5'-monophosphate:NAD+ oxidoreductase, EC 1.1.1.205
   H2O + NAD + 6-Thioinosine 5'-monophosphate ⇌ 6-Thioxanthine 5'-monophosphate + NADH + H+  (cytosol)
   Genes: hpp:HPP12_0836

2. 6-Thioxanthine 5'-Monophosphate:L-Glutamine Amido-Ligase (Amp-Forming), EC 6.3.5.2
   H2O + ATP + L-Glutamine + 6-Thioxanthine 5'-monophosphate ⇌ 6-Thioguanosine monophosphate + PPi + AMP + L-Glutamate + 3 H+  (cytosol)
   Genes: hpye:HPOKI154_05185

3. 5'-deoxy-5-fluorocytidine aminohydrolase, EC 3.5.4.5
   5'-Deoxy-5-fluorocytidine + H2O + H+ ⇌ Doxifluridine + NH3  (cytosol)
   Genes: dau:Daud_2046

4. alpha-fluoro-beta-ureidopropionic acid amidohydrolase, EC 3.5.1.6
   2-Fluoro-3-ureidopropionic acid + H2O + 2 H+ → alpha-Fluoro-beta-alanine + CO2 + NH3  (cytosol)
   Genes: hhe:HH_1352